Lactobacillus iners ATCC 55195 (Tjmoutinho/Lactobacillus): Fructose and mannose metabolism
Organism: Lactobacillus iners ATCC 55195
5 reactions and 4 genes.
The model file names no subsystems; reactions are grouped by the subsystem or pathway that their identifiers have in BiGG, VMH, KEGG or MetaCyc, so a group may be only a fragment of its pathway.

1. ATP:6-deoxy-L-galactose 1-phosphotransferase, EC 2.7.1.52
   ATP + L-Fucose ⇌ ADP + H+ + L-Fucose 1-phosphate  (cytosol)
   Genes: 888801_._3_._peg_._1001

2. ATP:D-fructose 1-phosphotransferase, EC 2.7.1.3
   ATP + D-Fructose ⇌ ADP + H+ + D-fructose-1-phosphate  (cytosol)
   Genes: 888801_._3_._peg_._589

3. ATP:D-fructose-1-phosphate 6-phosphotransferase, EC 2.7.1.56
   ATP + D-fructose-1-phosphate ⇌ ADP + H+ + D-fructose-1,6-bisphosphate  (cytosol)
   Genes: 888801_._3_._peg_._1001

4. D-Fructose 1-phosphate D-glyceraldehyde-3-phosphate-lyase, EC 4.1.2.13
   D-fructose-1-phosphate ⇌ Glycerone-phosphate + D-Glyceraldehyde  (cytosol)
   Genes: 888801_._3_._peg_._542

5. L-Rhamnulose-1-phosphate lactaldehyde-lyase, EC 4.1.2.19
   L-Rhamnulose 1-phosphate ⇌ Glycerone-phosphate + L-Lactaldehyde  (cytosol)
   Genes: 888801_._3_._peg_._1035